Propanoate metabolism in Cutibacterium acnes J165
Subsystem of AGORA2 Cutibacterium acnes J165, a genome-scale metabolic model of Cutibacterium acnes J165, version 2.01. It holds 11 reactions and 18 genes.

reaction | equation | compartment | EC | gene rule | PMID
2HBO: 2-Hydroxybutyrate:NAD+ Oxidoreductase | 2-Hydroxybutyrate + NAD+ <-> 2-Oxobutanoate + H+ + NADH | cytosol | 1.1.1.27 | WP_002515491.1 or HMPREF9207_RS08345 or HMPREF9207_RS08865 or HMPREF9207_RS07060 | -
AACOAT: Acetoacetyl Coenzyme A:Acetate Coa-Transferase | Acetoacetate + ATP + CoA -> Acetoacetyl-CoA + AMP + Diphosphate | cytosol | 6.2.1.16 | (HMPREF9207_RS03780 or HMPREF9207_RS01020 or HMPREF9207_RS03280) and unknown gene | -
BFAPT: ATP:branched-chain-fatty-acid 1-phosphotransferase | ATP + H+ + Isobutyrate, 2-Methylpropanoate <-> 2-Methylpropanoyl phosphate + ADP | cytosol | - | WP_002514581.1 | -
MMM2r: Methylmalonyl-CoA mutase | Succinyl-CoA <-> (R)-methylmalonyl-CoA(5-) | cytosol | 5.4.99.2 | HMPREF9207_RS10030 or WP_002515157.1 | -
MME: methylmalonyl-CoA epimerase | (R)-methylmalonyl-CoA(5-) <-> (S)-methylmalonyl-CoA(5-) | cytosol | 5.1.99.1 | WP_002513611.1 | -
PYRCT: S 2 Methyl 3 oxopropanoyl CoA pyruvate carboxyltransferase | (S)-methylmalonyl-CoA(5-) + Pyruvate <-> Oxaloacetate + Propanoyl-CoA | cytosol | - | HMPREF9207_RS07830 or WP_002515648.1 | -
MALCOAPYRCT: Malonyl CoA pyruvate carboxytransferase | Malonyl-CoA + Pyruvate <-> Acetyl-CoA + Oxaloacetate | cytosol | - | WP_002515648.1 or HMPREF9207_RS07830 | -
PTA2: Phosphate acetyltransferase | phosphate + Propanoyl-CoA -> CoA + Propanoyl phosphate | cytosol | 2.3.1.8 | - | -
PPAKr: Propionate kinase | ADP + Propanoyl phosphate <-> ATP + Propionate | cytosol | 2.7.2.1 | - | -
ACCOAL: Acetate Coenzyme A Ligase (ADP-Forming) | ATP + CoA + Propionate -> ADP + phosphate + Propanoyl-CoA | cytosol | 6.2.1.13 | (HMPREF9207_RS08240 or HMPREF9207_RS12155 or HMPREF9207_RS08235) and unknown gene | -
MMSAD5: 3-Oxopropanoate:NADP+ oxidoreductase (decarboxylating, CoA-acetylating) | CoA + 3-oxopropanoate + NADP+ <-> H+ + Malonyl-CoA + NADPH | cytosol | - | WP_011183651.1 or HMPREF9207_RS00255 | -

Genes: WP_002515491.1, HMPREF9207_RS08345, HMPREF9207_RS08865, HMPREF9207_RS07060, HMPREF9207_RS03780, HMPREF9207_RS01020, HMPREF9207_RS03280, HMPREF9207_RS08240, HMPREF9207_RS12155, HMPREF9207_RS08235, WP_002514581.1, WP_002515648.1, HMPREF9207_RS07830, WP_002513611.1, HMPREF9207_RS10030, WP_002515157.1, WP_011183651.1, HMPREF9207_RS00255